# Sulfur relay system - Halomonas sp. 1513
KEGG pathway halo04122
Organism: Halomonas sp. 1513 (Prokaryotes > Bacteria > other Gammaproteobacteria > Halomonas)
The steps and any description are KEGG's general ones. This genome's genes are matched to them by orthology.
Class: Genetic Information Processing > Folding, sorting and degradation

Ubiquitin and ubiquitin-like proteins (Ubls) are signalling messengers that control many cellular functions, such as cell proliferation, apoptosis, and DNA repair. It is suggested that Ub-protein modification evolved from prokaryotic sulfurtransfer systems. Molybdenum cofactor (Moco) and thiamin are sulfur-containing cofactors whose biosynthesis includes a key sulfur transfer step that uses unique sulfur carrier proteins, MoaD and ThiS. Ubiquitin, MoaD, and ThiS are all structurally related proteins whose C-termini are activated through adenylation by homologous E1-like enzymes. s2T biosynthesis may share similar chemistry with Moco and thiamin synthesis. In Saccharomyces cerevisiae, Urm1 and Uba4 function as part of a ubl protein conjugation system, though they have sequence homology to bacterial sulfur-transfer enzymes and the ability to function in sulfur transfer.

Interactions and regulation (reference wiring, genes placed by orthology)
* BWR19_16005 [iscS] activates BWR19_06020 [TST]/BWR19_11920 [TST]/BWR19_13640 [TST].
* BWR19_16005 [iscS] activates BWR19_03180 [tusA]/BWR19_06840 [tusA].
* BWR19_03180 [tusA]/BWR19_06840 [tusA] activates BWR19_08915 [tusD].
* BWR19_08915 [tusD] activates BWR19_08920 [tusC] and BWR19_08930 [tusE].
* BWR19_08930 [tusE] activates BWR19_13985 [mnmA] by binding.
* BWR19_16005 [iscS] activates BWR19_12530 [moeB].
* BWR19_08925 [tusB] activates BWR19_08920 [tusC].

Genes
* BWR19_16005: IscS subfamily cysteine desulfurase [K04487; EC 2.8.1.7]
* BWR19_06020: thiosulfate sulfurtransferase [K01011; EC 2.8.1.1, 2.8.1.2]
* BWR19_11920: sulfurtransferase [K01011; EC 2.8.1.1, 2.8.1.2]
* BWR19_13640: sulfurtransferase [K01011; EC 2.8.1.1, 2.8.1.2]
* BWR19_03180: recombinase [K04085; EC 2.8.1.-]
* BWR19_06840: sulfurtransferase TusA [K04085; EC 2.8.1.-]
* BWR19_08925: hypothetical protein [K07237]
* BWR19_08920: sulfurtransferase TusC [K07236]
* BWR19_08915: sulfurtransferase TusD [K07235; EC 2.8.1.-]
* [EC:2.8.1.-]
* BWR19_08930: sulfurtransferase TusE [K11179; EC 2.8.1.-]
* BWR19_13985: tRNA 2-thiouridine(34) synthase MnmA [K00566; EC 2.8.1.13]
* BWR19_10470: molybdenum cofactor biosynthesis protein MoaE [K03635; EC 2.8.1.12]
* BWR19_01645: cyclic pyranopterin phosphate synthase MoaA [K03639; EC 4.1.99.22]
* BWR19_10465: cyclic pyranopterin phosphate synthase MoaA [K03639; EC 4.1.99.22]
* BWR19_12530: molybdopterin-synthase adenylyltransferase MoeB [K21029; EC 2.7.7.80]
* BWR19_10475: molybdenum cofactor biosynthesis protein
